One subsystem of blankName (saracardoso/Metabolic_Models), a genome-scale metabolic model of Homo sapiens: 19 reactions and 15 genes.

1. MAR04715, EC 2.7.1.33, 2.7.1.34
   ATP + pantetheine -> ADP + H+ + phosphopantetheine  (mitochondria)
   Genes: PANK3 or PANK2 or PANK1 or PANK4
   Evidence: PMID 13163064, 15105273, 15659606 Closed in the default model.

2. MAR04734, EC 2.7.7.3
   ATP + H+ + phosphopantetheine -> dephospho-CoA + PPi  (mitochondria)
   Genes: COASY
   Evidence: PMID 11923312, 11994049, 13163064, 15893380

3. MAR04058, EC 2.7.1.24
   ATP + dephospho-CoA -> ADP + CoA + H+  (mitochondria)
   Genes: COASY
   Evidence: PMID 11923312, 11994049, 13163064, 15893380

4. MAR04731, EC 2.7.1.33
   (R)-4-phosphopantothenoyl-cysteine + ADP + H+ <-> ATP + N-pantothenoylcysteine  (mitochondria)
   Genes: PANK3 or PANK2 or PANK1 or PANK4
   Evidence: PMID 10625688, 13630913, 15105273, 15659606, 16040613

5. MAR04733, EC 4.1.1.36
   (R)-4-phosphopantothenoyl-cysteine + H+ -> CO2 + phosphopantetheine  (mitochondria)
   Genes: PPCDC
   Evidence: PMID 11923312, 13630913, 15893380, 4459135, 6061681

6. MAR07731, EC 3.1.3.2
   CoA + H2O -> dephospho-CoA + Pi  (lysosome)
   Genes: ACP2 Closed in the default model.

7. MAR03871, EC 2.7.1.24
   ATP + dephospho-CoA -> ADP + CoA + H+  (cytosol)
   Genes: COASY
   Evidence: PMID 11923312, 11994049, 13163064, 15893380

8. MAR04498, EC 3.1.4.14
   [ACP] + H2O -> apo-[ACP] + H+ + phosphopantetheine  (cytosol)
   Evidence: PMID 220505, 5671058

9. MAR04500, EC 2.7.8.-
   apo-[ACP] + CoA -> [ACP] + H+ + PAP  (cytosol)
   Genes: AASDHPPT
   Evidence: PMID 12815048, 4561013

10. MAR04727, EC 2.7.7.3
   ATP + H+ + phosphopantetheine <-> dephospho-CoA + PPi  (cytosol)
   Genes: COASY
   Evidence: PMID 11923312, 11994049, 13163064, 15893380

11. MAR04732, EC 3.6.1.9
   dephospho-CoA + H2O -> AMP + 2 H+ + phosphopantetheine  (cytosol)
   Genes: ENPP3 or ENPP1
   Evidence: PMID 11579996, 11946484 Closed in the default model.

12. MAR08792
   H2O + phosphopantetheine -> pantetheine + Pi  (cytosol)

13. MAR04714, EC 2.7.1.33, 2.7.1.34
   ATP + pantetheine -> ADP + H+ + phosphopantetheine  (cytosol)
   Genes: PANK3 or PANK2 or PANK1 or PANK4
   Evidence: PMID 13163064, 15105273, 15659606 Closed in the default model.

14. MAR04717, EC 3.5.1.92
   H2O + pantetheine <-> cysteamine + pantothenate  (cytosol)
   Genes: VNN1 or VNN2
   Evidence: PMID 13163064

15. MAR04718, EC 2.7.1.33
   ATP + pantothenate -> ADP + D-4-phosphopantothenate + H+  (cytosol)
   Genes: PANK3 or PANK2 or PANK1 or PANK4
   Evidence: PMID 10625688, 11923312, 13630913, 15105273, 15659606, 15893380, 16040613, 17242360, 2995137, 2999132, 4337331, 7084227

16. MAR04723, EC 6.3.2.5
   CTP + cysteine + D-4-phosphopantothenate -> (R)-4-phosphopantothenoyl-cysteine + CMP + H+ + PPi  (cytosol)
   Genes: PPCS
   Evidence: PMID 11923312, 12906824, 15893380

17. MAR04725, EC 4.1.1.36
   (R)-4-phosphopantothenoyl-cysteine + H+ -> CO2 + phosphopantetheine  (cytosol)
   Genes: PPCDC
   Evidence: PMID 11923312, 13630913, 15893380, 4459135, 6061681

18. MAR04730, EC 2.7.1.33
   (R)-4-phosphopantothenoyl-cysteine + ADP + H+ <-> ATP + N-pantothenoylcysteine  (cytosol)
   Genes: PANK3 or PANK2 or PANK1 or PANK4
   Evidence: PMID 10625688, 13630913, 15105273, 15659606, 16040613

19. MAR04716, EC 4.1.1.30
   H+ + N-pantothenoylcysteine -> CO2 + pantetheine  (cytosol)
   Genes: GCDH or SYCE2
   Evidence: PMID 13163064 Closed in the default model.

Subsystem: Pantothenate and CoA biosynthesis